One subsystem of HS_578T (SysBioChalmers/EnzymeConstrained_humanModels), a genome-scale metabolic model of Homo sapiens: 24 reactions and 16 genes.

1. HMR_3935, EC 4.4.1.22
   formaldehyde + GSH <=> hydroxymethylglutathione  (cytosol)
   Genes: HMGCL

2. HMR 4702, EC 4.1.1.-
   homogentisate + NADPH + O2 => CO2 + gentisate aldehyde + H+ + H2O + NADP+  (cytosol)

3. HMR_4703, EC 1.2.1.29
   gentisate aldehyde + H2O + NAD+ => 2,5-dihydroxybenzoate + 2 H+ + NADH  (cytosol)
   Genes: AOX1
   Evidence: PMID 11569919, 16143537

4. HMR_4704, EC 1.2.3.1
   gentisate aldehyde + H2O + O2 => 2,5-dihydroxybenzoate + H+ + H2O2  (cytosol)
   Genes: AOX1
   Evidence: PMID 11569919, 16143537

5. HMR_7689, EC 2.8.2.1
   dopamine + PAPS => dopamine-3-O-sulfate + H+ + PAP  (cytosol)
   Genes: SULT1A3

6. HMR_8094
   noradrenaline + PAPS => H+ + norepinephrine sulfate + PAP  (cytosol)
   Genes: SULT1A3

7. HMR_8530, EC 1.1.1.1
   formaldehyde + GSH + NAD+ <=> formylglutathione + H+ + NADH  (cytosol)
   Genes: ADH5

8. HMR_8534, EC 2.8.2.1
   PAPS + triiodothyronine => 3,5,3-triiodothyronine-4-sulfate + H+ + PAP  (cytosol)
   Genes: SULT1A3

9. HMR_8535, EC 2.8.2.1
   PAPS + tyramine => H+ + PAP + tyramine-O-sulfate  (cytosol)
   Genes: SULT1A3

10. RE3198
   H+ + L-dopachrome + NADH <=> 2-carboxy-2,3-dihydro-5,6-dihydroxyindole + NAD+  (cytosol)
   Evidence: PMID 11744399

11. Formation of Vanilpyruvic Acid from Vanilalanine, EC 2.6.1.2
   3-O-methyldopa + AKG <=> glutamate + Vanilpyruvic Acid  (cytosol)
   Genes: GPT2

12. Dopamine 4-O-Sulfotransferase, EC 2.8.2.1
   dopamine + PAPS => H+ + PAP + Dopamine 4-O-Sulphate  (cytosol)
   Genes: SULT1A3
   Evidence: PMID 23683503

13. Dopamine 4-O-Glucuronidation, EC 2.4.1.17
   dopamine + UDP-glucuronate => H+ + UDP + Dopamine-4-O-Glucuronide  (cytosol)
   Genes: (CHPF and CHSY1) or CSGALNACT1 or CSGALNACT2 or CHSY3
   Evidence: PMID 19116261

14. Dopamine 3-O-Glucuronidation, EC 2.4.1.17
   dopamine + UDP-glucuronate => H+ + UDP + Dopamine-3-O-Glucuronide  (cytosol)
   Genes: (CHPF and CHSY1) or CSGALNACT1 or CSGALNACT2 or CHSY3
   Evidence: PMID 23683503

15. 3, 4-Dihydroxyphenylethanol:NADP+ Reductase, EC 1.1.1.2
   3,4-dihydroxyphenylacetaldehyde + H+ + NADPH => NADP+ + 3,4-Dihydroxyphenylethanol  (cytosol)
   Genes: AKR1A1
   Evidence: PMID 10797558

16. Gamma-Glutamyltransferase, EC 2.3.2.2
   H2O + 5-S-glutathionyl-L-dopa <=> glutamate + 5-S-Cysteinylglycine Dopa  (extracellular)
   Genes: GGT5
   Evidence: PMID 9195564

17. HMR_4683, EC 1.2.1.5, 1.2.1.39
   H2O + NAD+ + phenylacetaldehyde => 2 H+ + NADH + phenylacetate  (cytosol)
   Genes: ALDH3B1 or ALDH1A3
   Evidence: PMID 15230339

18. HMR_4686, EC 1.2.1.5
   2 H+ + NADPH + phenylacetate <=> H2O + NADP+ + phenylacetaldehyde  (cytosol)
   Genes: ALDH3B1 or ALDH1A3
   Evidence: PMID 17379813, 18621017

19. HMR_4685, EC 1.2.1.5, 1.2.1.39
   H2O + NAD+ + phenylacetaldehyde => 2 H+ + NADH + phenylacetate  (mitochondria)
   Genes: ALDH3B1 or ALDH1A3
   Evidence: PMID 15230339

20. HMR_4687, EC 1.2.1.5
   2 H+ + NADPH + phenylacetate <=> H2O + NADP+ + phenylacetaldehyde  (mitochondria)
   Genes: ALDH3B1 or ALDH1A3
   Evidence: PMID 17379813, 18621017

21. Leukoaminochrome Autoxidation
   leukoaminochrome + O2 => H2O2 + 2,3-Dihydro-1H-Indole-5,6-Dione  (cytosol)
   Evidence: PMID 22966478

22. Dt-Diaphorase: NADP Quinone Oxireductase
   H+ + NADPH + 2,3-Dihydro-1H-Indole-5,6-Dione => leukoaminochrome + NADP+  (cytosol)
   Genes: NQO1
   Evidence: PMID 22966478

23. Dt-Diaphorase: NAD Quinone Oxireductase
   H+ + NADH + 2,3-Dihydro-1H-Indole-5,6-Dione => leukoaminochrome + NAD+  (cytosol)
   Genes: NQO1
   Evidence: PMID 22966478

24. 2, 3-Dihydro-1H-Indole-5, 6-Dione Glutathione Conjugation, EC 2.5.1.18
   GSH + 2,3-Dihydro-1H-Indole-5,6-Dione <=> 4-S-Glutathionyl-5,6-Dihydroxyindoline  (cytosol)
   Genes: GSTM2
   Evidence: PMID 24548101

Genes: HMGCL, ALDH3B1, ALDH1A3, AOX1, SULT1A3, ADH5, GPT2, CHPF, CHSY1, CSGALNACT1, CSGALNACT2, CHSY3, AKR1A1, GGT5, NQO1, GSTM2

Subsystem: Tyrosine metabolism